AGORA2 Streptococcus agalactiae SA20 06: CoA synthesis
Organism: Streptococcus agalactiae SA20 06
9 reactions and 8 genes.

1. acyl-carrier protein synthase (ACPS1), EC 2.7.8.7
   apoprotein + Coenzyme A -> acyl carrier protein + proton + adenosine 3,5-bismonophosphate(4-)  (cytosol)
   Genes: Streptococcus_agalactiae_SA20_06.fna.RAST.CDS.1527
   MetaNetX MNXR81542

2. 2-dehydropantoate 2-reductase (DPR), EC 1.1.1.169
   2-Dehydropantoate + proton + Nicotinamide adenine dinucleotide phosphate - reduced -> Nicotinamide adenine dinucleotide phosphate + (R)-Pantoate  (cytosol)
   Genes: 1231389.3.1147.peg

3. Pantothenate Kinase (PNTK), EC 2.7.1.33
   ATP + (R)-Pantothenate -> D-4-Phosphopantothenate + ADP + proton  (cytosol)
   Genes: 1231389.3.842_7.peg
   Rhea 16376; KEGG R03018; MetaNetX MNXR103050

4. Phosphopantothenate-Cysteine Ligase (PPNCL3), EC 6.3.2.-, 6.3.2.5
   D-4-Phosphopantothenate + ATP + L-cysteine -> N-((R)-4-Phosphopantothenoyl)-L-cysteine + AMP + proton + Diphosphate  (cytosol)
   Genes: Streptococcus_agalactiae_SA20_06.fna.RAST.CDS.969
   Rhea 25159; KEGG R04230; MetaNetX MNXR103120

5. Phosphopantothenoylcysteine Decarboxylase (PPCDC), EC 4.1.1.36
   N-((R)-4-Phosphopantothenoyl)-L-cysteine + proton -> Carbon dioxide + Pantetheine 4-phosphate  (cytosol)
   Genes: 1231389.3.933.peg
   Rhea 16796; KEGG R03269; MetaNetX MNXR103098

6. Phosphopantetheine Adenylyltransferase (Ec 2.7.7.3) (PTPAT)
   ATP + proton + Pantetheine 4-phosphate -> Dephospho-CoA + Diphosphate  (cytosol)
   Genes: 1231389.3.469_15.peg
   MetaNetX MNXR4514

7. Dephospho Coenzyme A Kinase (DPCOAK), EC 2.7.1.24
   ATP + Dephospho-CoA -> ADP + Coenzyme A + proton  (cytosol)
   Genes: 1231389.3.1288_12.peg
   Rhea 18248; KEGG R00130; MetaNetX MNXR97762

8. ATP:Pantothenate 4-Phosphotransferase (r0578), EC 2.7.1.33
   ATP + pantetheine <-> ADP + proton + Pantetheine 4-phosphate  (cytosol)
   Genes: 1231389.3.842_7.peg
   MetaNetX MNXR5843

9. (R)-4-Phosphopantothenate:L-Cysteine Ligase Ec:6.3.2.5 (r0671)
   D-4-Phosphopantothenate + CTP + L-cysteine -> N-((R)-4-Phosphopantothenoyl)-L-cysteine + CMP + proton + Diphosphate  (cytosol)
   Genes: 1231389.3.932.peg
   MetaNetX MNXR4400